GCA_000018045.1 (dienerlab/2026_strain_course): cis-genanyl-CoA degradation
Organism: an organism or community that the file does not name
7 reactions and 8 genes.

reaction | equation | compartment | EC | gene rule | PMID
rxn07879_c0: 3-hydroxy-3-(4-methylpent-3-en-1-yl)glutaryl-CoA acetate-lyase (7-methyl-3-oxooct-6-enoyl-CoA-forming) | 3-Hydroxy-3-(4-methylpent-3-en-1-yl)glutaryl-CoA <=> Acetate + 7-Methyl-3-oxo-6-octenoyl-CoA | cytosol | 4.1.3.4 | - | -
rxn00175_c0: Acetate:CoA ligase (AMP-forming) | ATP + CoA + Acetate => PPi + H+ + AMP + Acetyl-CoA | cytosol | 6.2.1.1 | CP000822_1_2346 or CP000822_1_3175 | -
rxn07880_c0: 7-methyl-3-oxo-6-octenoyl-CoA:acetyl-CoA C-acyltransferase | CoA + 7-Methyl-3-oxo-6-octenoyl-CoA <=> Acetyl-CoA + 5-Methylhex-4-enoyl-CoA | cytosol | 2.3.1.16, 2.3.1.9 | CP000822_1_154 or CP000822_1_3508 or CP000822_1_369 or CP000822_1_457 | -
rxn07884_c0: 3-methylcrotonyl-CoA:acetyl-CoA C-acyltransferase | CoA + 5-Methyl-3-oxo-4-hexenoyl-CoA <=> H+ + Acetyl-CoA + Dimethylacryloyl-CoA | cytosol | 2.3.1.16, 2.3.1.9 | CP000822_1_154 or CP000822_1_3508 or CP000822_1_369 or CP000822_1_457 | -
rxn00226_c0: ATP:acetate adenylyltransferase | ATP + Acetate => PPi + Acetyl adenylate | cytosol | 6.2.1.1 | CP000822_1_2346 or CP000822_1_3175 | -
rxn00176_c0: acetyl adenylate:CoA acetyltransferase | CoA + Acetyl adenylate => H+ + AMP + Acetyl-CoA | cytosol | 6.2.1.1 | CP000822_1_2346 or CP000822_1_3175 | -
rxn07882_c0: 3-hydroxy-5-methylhex-4-enoyl-CoA hydro-lyase | H2O + (2E)-5-Methylhexa-2,4-dienoyl-CoA <=> 3-Hydroxy-5-methylhex-4-enoyl-CoA | cytosol | 4.2.1.17 | CP000822_1_155 or CP000822_1_370 | -